One subsystem of blankName (saracardoso/Metabolic_Models), a genome-scale metabolic model of Homo sapiens: 87 reactions and 108 genes.

1. MAR07654, EC 2.7.4.21
   5-pp-inspP5 + H2O -> H+ + myo-inositol-hexakisphosphate + Pi  (nucleus)
   Genes: IP6K2 or PPIP5K2 or IP6K3 or PPIP5K1 or IP6K1 Closed in the default model.

2. MAR08800, EC 2.7.1.151
   1D-myo-inositol-1,3,4,6-tetrakisphosphate + ATP -> 1D-myo-inositol-1,3,4,5,6-pentakisphosphate + ADP + H+  (nucleus)
   Genes: IPMK Closed in the default model.

3. MAR08836, EC 2.7.4.21
   1D-myo-inositol-bisdiphosphate-tetrakisphosphate + 2 H2O -> 1D-myo-inositol-1,3,4,5,6-pentakisphosphate + H+ + Pi + PPi  (nucleus)
   Genes: IP6K2 or PPIP5K2 or IP6K3 or PPIP5K1 or IP6K1 Closed in the default model.

4. MAR00663, EC 3.1.4.11
   H2O + PI pool -> 1,2-diacylglycerol-LD-PI pool + H+ + inositol-1-phosphate  (cytosol)
   Genes: PLCB4 or PLCH1 or PLCD4 or PLCL1 or PLCG1 or PLCB2 or PLCE1 or PLCZ1 or PLCH2 or PLCB3 or PLCL2 or PLCD3 or PLCB1 or PLCD1 or PLCG2 or PLCXD2
   Evidence: PMID 11509606, 7356635 Closed in the default model.

5. MAR04308, EC 5.5.1.4
   inositol-1-phosphate -> glucose-6-phosphate  (cytosol)
   Genes: ISYNA1
   Evidence: PMID 12941308

6. MAR06572, EC 5.5.1.4
   glucose-6-phosphate -> 1D-myo-inositol-3-phosphate  (cytosol)
   Genes: ISYNA1 Closed in the default model.

7. MAR06571, EC 3.1.3.25
   1D-myo-inositol-3-phosphate + H2O -> inositol + Pi  (cytosol)
   Genes: BPNT2 or IMPA1 or IMPA2 Closed in the default model.

8. MAR06539, EC 1.13.99.1
   inositol + O2 -> glucuronate + H+ + H2O  (cytosol)
   Genes: MIOX
   Evidence: PMID 15504367, 2226462, 6822903 Closed in the default model.

9. MAR06540, EC 3.1.3.25
   H2O + inositol-1-phosphate -> inositol + Pi  (cytosol)
   Genes: BPNT2 or IMPA1 or IMPA2
   Evidence: PMID 1319157, 2829849, 2906139, 2999094

10. MAR06542, EC 2.7.1.137
   ATP + PI pool -> 1-phosphatidyl-1D-myo-inositol-3-phosphate + ADP + H+  (cytosol)
   Genes: PIK3C3 Closed in the default model.

11. MAR06543, EC 3.1.3.64
   1-phosphatidyl-1D-myo-inositol-3-phosphate + H2O -> PI pool + Pi  (cytosol)
   Genes: MTMR12 or MTM1
   Evidence: PMID 7556092 Closed in the default model.

12. MAR06546, EC 2.7.1.67
   ATP + PI pool -> 1-phosphatidyl-1D-myo-inositol-4-phosphate + ADP + H+  (cytosol)
   Genes: PI4K2B or PI4KB or PI4K2A or PI4KA
   Evidence: PMID 7556092

13. MAR06547, EC 3.1.3.-
   1-phosphatidyl-1D-myo-inositol-4-phosphate + H2O -> PI pool + Pi  (cytosol)
   Genes: MTMR7 or PHPT1 or MTMR1 or MTMR2 or MTMR8 or TNS2 or NT5DC3 or FIG4 or PLPPR5 or NT5C or SGPP1 or CTDSPL2 or PTPRQ or MTMR6 or DUSP11 or PTPDC1 or PLPP7 or SGPP2 or MTMR14 or INPPL1 or PMPCA or INPP5F or NT5M or PLPP6 or SACM1L or MDP1
   Evidence: PMID 7556092 Closed in the default model.

14. MAR06579, EC 2.7.1.68
   ATP + PI pool -> 1-phosphatidyl-1D-myo-inositol-5-phosphate + ADP + H+  (cytosol)
   Genes: PIP5K1B or PIP5K1A or PIP5KL1 or PIP5K1C
   Evidence: PMID 9211928, 10231032, 11493657, 10358929 Closed in the default model.

15. MAR06554, EC 2.7.1.149
   1-phosphatidyl-1D-myo-inositol-5-phosphate + ATP -> ADP + H+ + phosphatidylinositol-4,5-bisphosphate  (cytosol)
   Genes: PIP4K2A or PIP4K2C or PIP4K2B
   Evidence: PMID 9356448, 7567999, 11756679, 9295334, 7567999, 11756679, 9356448, 7556092 Closed in the default model.

16. MAR06552, EC 3.1.3.36
   H2O + phosphatidylinositol-4,5-bisphosphate -> 1-phosphatidyl-1D-myo-inositol-4-phosphate + Pi  (cytosol)
   Genes: SYNJ2 or OCRL or INPP5E or SYNJ1 or INPP5B Closed in the default model.

17. MAR06548, EC 2.7.1.154
   1-phosphatidyl-1D-myo-inositol-4-phosphate + ATP -> 1-phosphatidyl-1D-myo-inositol-3,4-bisphosphate + ADP + H+  (cytosol)
   Genes: (PIK3C2A and PIK3C2B) or PIK3C2G or PIK3R5 Closed in the default model.

18. MAR06549, EC 3.1.3.66
   1-phosphatidyl-1D-myo-inositol-3,4-bisphosphate + H2O -> 1-phosphatidyl-1D-myo-inositol-3-phosphate + Pi  (cytosol)
   Genes: INPP4A or INPP4B Closed in the default model.

19. MAR06544, EC 2.7.1.150
   1-phosphatidyl-1D-myo-inositol-3-phosphate + ATP -> 1-phosphatidyl-myo-inositol-3,5-bisphosphate + ADP + H+  (cytosol)
   Genes: PIKFYVE
   Evidence: PMID 9211928, 10231032, 11493657, 10358929 Closed in the default model.

20. MAR06545, EC 3.1.3.-
   1-phosphatidyl-myo-inositol-3,5-bisphosphate + H2O -> 1-phosphatidyl-1D-myo-inositol-3-phosphate + Pi  (cytosol)
   Genes: MTMR7 or PHPT1 or MTMR1 or MTMR2 or MTMR8 or TNS2 or NT5DC3 or FIG4 or PLPPR5 or NT5C or SGPP1 or CTDSPL2 or PTPRQ or MTMR6 or DUSP11 or PTPDC1 or PLPP7 or SGPP2 or MTMR14 or INPPL1 or PMPCA or INPP5F or ASB12 or NT5M or PLPP6 or SACM1L or MDP1 Closed in the default model.

21. MAR08813, EC 2.7.1.68
   1-phosphatidyl-1D-myo-inositol-3-phosphate + ATP -> 1-phosphatidyl-1D-myo-inositol-3,4-bisphosphate + ADP + H+  (cytosol)
   Genes: PIP5K1B or PIP5K1A or PIP5KL1 or PIP5K1C Closed in the default model.

22. MAR06550, EC 3.1.3.67
   1-phosphatidyl-1D-myo-inositol-3,4-bisphosphate + H2O -> 1-phosphatidyl-1D-myo-inositol-4-phosphate + Pi  (cytosol)
   Genes: TPTE2 or PTEN Closed in the default model.

23. MAR06551, EC 2.7.1.68
   1-phosphatidyl-1D-myo-inositol-4-phosphate + ATP -> ADP + H+ + phosphatidylinositol-4,5-bisphosphate  (cytosol)
   Genes: PIP5K1B or PIP5K1A or PIP5KL1 or PIP5K1C Closed in the default model.

24. MAR06553, EC 3.1.3.78
   H2O + phosphatidylinositol-4,5-bisphosphate -> 1-phosphatidyl-1D-myo-inositol-5-phosphate + Pi  (cytosol)
   Genes: PIP4P2 or PIP4P1 Closed in the default model.

25. MAR06583, EC 3.1.3.67
   1-phosphatidyl-1D-myo-inositol-5-phosphate + H2O -> PI pool + Pi  (cytosol)
   Genes: TPTE2 or PTEN
   Evidence: PMID 7556092, 9367831 Closed in the default model.

26. MAR06587, EC 2.7.1.137
   1-phosphatidyl-1D-myo-inositol-5-phosphate + ATP -> 1-phosphatidyl-myo-inositol-3,5-bisphosphate + ADP + H+  (cytosol)
   Genes: PIK3C3
   Evidence: PMID 9211928, 9043658, 11493657, 10358929 Closed in the default model.

27. MAR08824, EC 2.7.1.137
   1-phosphatidyl-1D-myo-inositol-5-phosphate + ATP -> ADP + H+ + phosphatidylinositol-3,5-bisphosphate  (cytosol)
   Genes: PIK3C3 Closed in the default model.

28. MAR06591, EC 3.1.3.-
   H2O + phosphatidylinositol-3,5-bisphosphate -> 1-phosphatidyl-1D-myo-inositol-5-phosphate + Pi  (cytosol)
   Genes: MTMR7 or PHPT1 or MTMR1 or MTMR2 or MTMR8 or TNS2 or NT5DC3 or FIG4 or PLPPR5 or NT5C or SGPP1 or CTDSPL2 or PTPRQ or MTMR6 or DUSP11 or PTPDC1 or PLPP7 or SGPP2 or MTMR14 or INPPL1 or PMPCA or INPP5F or NT5M or PLPP6 or SACM1L or MDP1
   Evidence: PMID 7556092 Closed in the default model.

29. MAR06595, EC 2.7.1.68
   ATP + phosphatidylinositol-3,5-bisphosphate -> ADP + H+ + phosphatidylinositol-3,4,5-trisphosphate  (cytosol)
   Genes: PIP5K1B or PIP5K1A or PIP5KL1 or PIP5K1C
   Evidence: PMID 9211928, 10231032, 11493657, 10358929 Closed in the default model.

30. MAR06556, EC 3.1.3.67
   H2O + phosphatidylinositol-3,4,5-trisphosphate -> phosphatidylinositol-4,5-bisphosphate + Pi  (cytosol)
   Genes: TPTE2 or PTEN Closed in the default model.

31. MAR06555, EC 2.7.1.153
   ATP + phosphatidylinositol-4,5-bisphosphate -> ADP + H+ + phosphatidylinositol-3,4,5-trisphosphate  (cytosol)
   Genes: (PIK3CA and PIK3R1) or PIK3CB or PIK3R2 or PIK3CG or PIK3R3 or HCST or PIK3R5 or PIK3CD or PIK3R6 Closed in the default model.

32. MAR06557, EC 3.1.3.-
   H2O + phosphatidylinositol-3,4,5-trisphosphate -> 1-phosphatidyl-1D-myo-inositol-3,4-bisphosphate + Pi  (cytosol)
   Genes: MTMR7 or PHPT1 or MTMR1 or MTMR2 or MTMR8 or TNS2 or NT5DC3 or FIG4 or PLPPR5 or NT5C or SGPP1 or CTDSPL2 or PTPRQ or MTMR6 or DUSP11 or PTPDC1 or PLPP7 or SGPP2 or MTMR14 or INPPL1 or PMPCA or INPP5F or ASB12 or NT5M or PLPP6 or SACM1L or MDP1
   Evidence: PMID 7556092 Closed in the default model.

33. MAR06592, EC 2.7.1.68
   1-phosphatidyl-1D-myo-inositol-3,4-bisphosphate + ATP -> ADP + H+ + phosphatidylinositol-3,4,5-trisphosphate  (cytosol)
   Genes: PIP5K1B or PIP5K1A or PIP5KL1 or PIP5K1C
   Evidence: PMID 9211928, 10231032, 11493657, 10358929 Closed in the default model.

34. MAR06558, EC 3.1.3.67
   H2O + phosphatidylinositol-3,4,5-trisphosphate -> phosphatidylinositol-3,5-bisphosphate + Pi  (cytosol)
   Genes: TPTE2 or PTEN
   Evidence: PMID 7556092 Closed in the default model.

35. MAR06559, EC 3.1.4.11
   H2O + phosphatidylinositol-4,5-bisphosphate -> 1,2-diacylglycerol-LD-PI pool + D-myo-inositol-1,4,5-trisphosphate + H+  (cytosol)
   Genes: PLCB4 or PLCH1 or PLCD4 or PLCL1 or PLCG1 or PLCB2 or PLCE1 or PLCZ1 or PLCH2 or PLCB3 or PLCL2 or PLCD3 or PLCB1 or PLCD1 or PLCG2 or PLCXD2 Closed in the default model.

36. MAR06560, EC 3.1.3.56
   D-myo-inositol-1,4,5-trisphosphate + H2O -> 1D-myo-inositol-1,4-bisphosphate + Pi  (cytosol)
   Genes: INPP5A or INPP5K or INPP5J Closed in the default model.

37. MAR06561, EC 3.1.3.57
   1D-myo-inositol-1,4-bisphosphate + H2O -> 1D-myo-inositol-4-phosphate + Pi  (cytosol)
   Genes: INPP1 Closed in the default model.

38. MAR06562, EC 3.1.3.25
   1D-myo-inositol-4-phosphate + H2O -> inositol + Pi  (cytosol)
   Genes: BPNT2 or IMPA1 or IMPA2 Closed in the default model.

39. MAR08806
   1D-myo-inositol-1,4-bisphosphate + H2O -> inositol-1-phosphate + Pi  (cytosol)

40. MAR06563, EC 2.7.1.127
   ATP + D-myo-inositol-1,4,5-trisphosphate -> 1D-myo-inositol-1,3,4,5-tetrakisphosphate + ADP + H+  (cytosol)
   Genes: ITPKC or ITPKA or ITPKB Closed in the default model.

41. MAR06564, EC 3.1.3.62
   1D-myo-inositol-1,3,4,5-tetrakisphosphate + H2O -> D-myo-inositol-1,4,5-trisphosphate + Pi  (cytosol)
   Genes: MINPP1 Closed in the default model.

42. MAR06573, EC 2.7.1.151
   ATP + D-myo-inositol-1,4,5-trisphosphate -> 1D-myo-inositol-1,4,5,6-tetrakisphosphate + ADP + H+  (cytosol)
   Genes: IPMK Closed in the default model.

43. MAR06574, EC 2.7.1.151
   1D-myo-inositol-1,4,5,6-tetrakisphosphate + ATP -> 1D-myo-inositol-1,3,4,5,6-pentakisphosphate + ADP + H+  (cytosol)
   Genes: IPMK Closed in the default model.

44. MAR06576, EC 2.7.1.158
   1D-myo-inositol-1,3,4,5,6-pentakisphosphate + ATP -> ADP + H+ + myo-inositol-hexakisphosphate  (cytosol)
   Genes: IPPK Closed in the default model.

45. MAR07652, EC 2.7.4.21
   ATP + myo-inositol-hexakisphosphate -> 5-pp-inspP5 + ADP  (cytosol)
   Genes: IP6K2 or PPIP5K2 or IP6K3 or PPIP5K1 or IP6K1 Closed in the default model.

46. MAR07655, EC 3.6.1.52
   5-pp-inspP5 + H2O -> H+ + myo-inositol-hexakisphosphate + Pi  (cytosol)
   Genes: NUDT10 or NUDT4 or NUDT11 or NUDT3 Closed in the default model.

47. MAR07656, EC 2.7.4.24
   5-pp-inspP5 + ATP -> 1D-myo-inositol-bisdiphosphate-tetrakisphosphate + ADP  (cytosol)
   Genes: PPIP5K2 or PPIP5K1 Closed in the default model.

48. MAR08835, EC 2.7.4.21
   1D-myo-inositol-bisdiphosphate-tetrakisphosphate + 2 H2O -> 1D-myo-inositol-1,3,4,5,6-pentakisphosphate + H+ + Pi + PPi  (cytosol)
   Genes: IP6K2 or PPIP5K2 or IP6K3 or PPIP5K1 or IP6K1 Closed in the default model.

49. MAR10067
   1D-myo-inositol-1,3,4,5,6-pentakisphosphate + H2O -> 1D-myo-inositol-1,4,5,6-tetrakisphosphate + Pi  (cytosol)
   Genes: IPMK Closed in the default model.

50. MAR10068
   1D-myo-inositol-1,4,5,6-tetrakisphosphate + H2O -> D-myo-inositol-1,4,5-trisphosphate + Pi  (cytosol) Closed in the default model.

51. MAR06565, EC 3.1.3.56, 3.1.3.86
   1D-myo-inositol-1,3,4,5-tetrakisphosphate + H2O -> 1D-myo-inositol-1,3,4-trisphosphate + Pi  (cytosol)
   Genes: INPP5A or INPP5K or INPP5D or INPP5J Closed in the default model.

52. MAR06566, EC 2.7.1.159
   1D-myo-inositol-1,3,4-trisphosphate + ATP -> 1D-myo-inositol-1,3,4,5-tetrakisphosphate + ADP + H+  (cytosol)
   Genes: ITPK1 Closed in the default model.

53. MAR06567, EC 2.7.1.159
   1D-myo-inositol-1,3,4-trisphosphate + ATP -> 1D-myo-inositol-1,3,4,6-tetrakisphosphate + ADP + H+  (cytosol)
   Genes: ITPK1 Closed in the default model.

54. MAR06568, EC 2.7.1.140
   1D-myo-inositol-1,3,4,6-tetrakisphosphate + ATP -> 1D-myo-inositol-1,3,4,5,6-pentakisphosphate + ADP + H+  (cytosol)
   Genes: IPMK Closed in the default model.

55. MAR06569, EC 3.1.3.57
   1D-myo-inositol-1,3,4-trisphosphate + H2O -> 1D-myo-inositol-3,4-bisphosphate + Pi  (cytosol)
   Genes: INPP1 Closed in the default model.

56. MAR06570, EC 3.1.3.66
   1D-myo-inositol-3,4-bisphosphate + H2O -> 1D-myo-inositol-3-phosphate + Pi  (cytosol)
   Genes: INPP4A or INPP4B Closed in the default model.

57. MAR08801
   1D-myo-inositol-1,3,4-trisphosphate + H2O -> inositol-1,3-bisphosphate + Pi  (cytosol) Closed in the default model.

58. MAR08802
   H2O + inositol-1,3-bisphosphate -> inositol-1-phosphate + Pi  (cytosol)
   Genes: MTM1 Closed in the default model.

59. MAR08822, EC 3.1.4.11
   1-phosphatidyl-1D-myo-inositol-4-phosphate + H2O -> 1,2-diacylglycerol-LD-PI pool + 1D-myo-inositol-1,4-bisphosphate + H+  (cytosol)
   Genes: PLCB4 or PLCH1 or PLCD4 or PLCL1 or PLCG1 or PLCB2 or PLCE1 or PLCZ1 or PLCH2 or PLCB3 or PLCL2 or PLCD3 or PLCB1 or PLCD1 or PLCG2 or PLCXD2 Closed in the default model.

60. MAR08815, EC 2.7.1.68
   1-phosphatidyl-1D-myo-inositol-3-phosphate + ATP -> ADP + H+ + phosphatidylinositol-3,5-bisphosphate  (cytosol)
   Genes: PIP5K1B or PIP5K1A or PIP5KL1 or PIP5K1C Closed in the default model.

61. MAR06580, EC 2.7.1.68
   ATP + PI pool -> 1-phosphatidyl-1D-myo-inositol-5-phosphate + ADP + H+  (Golgi apparatus)
   Genes: PIP5K1B or PIP5K1A or PIP5KL1 or PIP5K1C
   Evidence: PMID 9211928, 10231032, 11493657, 10358929 Closed in the default model.

62. MAR06584, EC 3.1.3.67
   1-phosphatidyl-1D-myo-inositol-5-phosphate + H2O -> PI pool + Pi  (Golgi apparatus)
   Genes: TPTE2 or PTEN
   Evidence: PMID 7556092, 9367831 Closed in the default model.

63. MAR06581, EC 2.7.1.68
   ATP + PI pool -> 1-phosphatidyl-1D-myo-inositol-5-phosphate + ADP + H+  (endoplasmic reticulum)
   Genes: PIP5K1B or PIP5K1A or PIP5KL1 or PIP5K1C
   Evidence: PMID 9211928, 10231032, 11493657, 10358929 Closed in the default model.

64. MAR06585, EC 3.1.3.67
   1-phosphatidyl-1D-myo-inositol-5-phosphate + H2O -> PI pool + Pi  (endoplasmic reticulum)
   Genes: TPTE2 or PTEN
   Evidence: PMID 7556092, 9367831 Closed in the default model.

65. MAR08799, EC 2.7.1.151
   1D-myo-inositol-1,3,4,5-tetrakisphosphate + ATP -> 1D-myo-inositol-1,3,4,5,6-pentakisphosphate + ADP + H+  (nucleus)
   Genes: IPMK Closed in the default model.

66. MAR08803, EC 2.7.1.151
   1D-myo-inositol-1,4,5,6-tetrakisphosphate + ATP -> 1D-myo-inositol-1,3,4,5,6-pentakisphosphate + ADP + H+  (nucleus)
   Genes: IPMK Closed in the default model.

67. MAR08804, EC 2.7.1.151
   ATP + D-myo-inositol-1,4,5-trisphosphate -> 1D-myo-inositol-1,4,5,6-tetrakisphosphate + ADP + H+  (nucleus)
   Genes: IPMK Closed in the default model.

68. MAR08805, EC 2.7.1.151
   ATP + D-myo-inositol-1,4,5-trisphosphate -> 1D-myo-inositol-1,3,4,5-tetrakisphosphate + ADP + H+  (nucleus)
   Genes: IPMK Closed in the default model.

69. MAR08807, EC 3.1.3.67
   H2O + phosphatidylinositol-3,4,5-trisphosphate -> phosphatidylinositol-4,5-bisphosphate + Pi  (nucleus)
   Genes: PTEN Closed in the default model.

70. MAR08816
   ATP + phosphatidylinositol-4,5-bisphosphate -> ADP + H+ + phosphatidylinositol-3,4,5-trisphosphate  (nucleus)
   Genes: PIK3CB or PIK3CG or PIK3CA or PIK3CD Closed in the default model.

71. MAR08808
   H2O + phosphatidylinositol-3,4,5-trisphosphate -> 1-phosphatidyl-1D-myo-inositol-3,4-bisphosphate + Pi  (nucleus)
   Genes: INPPL1 or INPP5D Closed in the default model.

72. MAR08809
   1-phosphatidyl-1D-myo-inositol-3,4-bisphosphate + H2O -> 1-phosphatidyl-1D-myo-inositol-4-phosphate + Pi  (nucleus)
   Genes: MTM1 Closed in the default model.

73. MAR08819
   1-phosphatidyl-1D-myo-inositol-4-phosphate + ATP -> 1-phosphatidyl-1D-myo-inositol-3,4-bisphosphate + ADP + H+  (nucleus)
   Genes: (PIK3C2A and PIK3C2B) or PIK3C2G Closed in the default model.

74. MAR08810
   1-phosphatidyl-1D-myo-inositol-3,4-bisphosphate + H2O -> 1-phosphatidyl-1D-myo-inositol-3-phosphate + Pi  (nucleus)
   Genes: INPP4A or INPP4B Closed in the default model.

75. MAR08812
   1-phosphatidyl-1D-myo-inositol-3-phosphate + H2O -> PI pool + Pi  (nucleus)
   Genes: MTM1 Closed in the default model.

76. MAR08829
   ATP + PI pool -> 1-phosphatidyl-1D-myo-inositol-3-phosphate + ADP + H+  (nucleus)
   Genes: PIK3C3 Closed in the default model.

77. MAR08814
   1-phosphatidyl-1D-myo-inositol-3-phosphate + ATP -> 1-phosphatidyl-1D-myo-inositol-3,4-bisphosphate + ADP + H+  (nucleus)
   Genes: PIP5K1B or PIP5K1A or PIP5KL1 or PIP5K1C Closed in the default model.

78. MAR08811
   1-phosphatidyl-1D-myo-inositol-3,4-bisphosphate + ATP -> ADP + H+ + phosphatidylinositol-3,4,5-trisphosphate  (nucleus)
   Genes: PIP5K1B or PIP5K1A or PIP5KL1 or PIP5K1C Closed in the default model.

79. MAR08830
   ATP + PI pool -> 1-phosphatidyl-1D-myo-inositol-4-phosphate + ADP + H+  (nucleus)
   Genes: PI4K2B or PI4KB or PI4K2A or PI4KA Closed in the default model.

80. MAR08820
   1-phosphatidyl-1D-myo-inositol-4-phosphate + H2O -> PI pool + Pi  (nucleus) Closed in the default model.

81. MAR08831
   ATP + PI pool -> 1-phosphatidyl-1D-myo-inositol-5-phosphate + ADP + H+  (nucleus)
   Genes: PIP5K1B or PIP5K1A or PIP5KL1 or PIP5K1C Closed in the default model.

82. MAR08826
   1-phosphatidyl-1D-myo-inositol-5-phosphate + ATP -> ADP + H+ + phosphatidylinositol-4,5-bisphosphate  (nucleus)
   Genes: PIP4K2A or PIP4K2C or PIP4K2B Closed in the default model.

83. MAR08817
   H2O + phosphatidylinositol-4,5-bisphosphate -> 1-phosphatidyl-1D-myo-inositol-4-phosphate + Pi  (nucleus)
   Genes: SYNJ2 or OCRL or INPP5E or SYNJ1 or INPP5B Closed in the default model.

84. MAR08821
   1-phosphatidyl-1D-myo-inositol-4-phosphate + ATP -> ADP + H+ + phosphatidylinositol-4,5-bisphosphate  (nucleus)
   Genes: PIP5K1B or PIP5K1A or PIP5KL1 or PIP5K1C Closed in the default model.

85. MAR08818, EC 3.1.4.11
   H2O + phosphatidylinositol-4,5-bisphosphate -> D-myo-inositol-1,4,5-trisphosphate + H+ + 1,2-diacylglycerol-LD-PI pool  (nucleus)
   Genes: PLCB4 or PLCD4 or PLCG1 or PLCB2 or PLCE1 or PLCZ1 or PLCB3 or PLCD3 or PLCB1 or PLCD1 or PLCG2 Closed in the default model.

86. MAR08823, EC 3.1.4.11
   1-phosphatidyl-1D-myo-inositol-4-phosphate + H2O -> 1D-myo-inositol-1,4-bisphosphate + H+ + 1,2-diacylglycerol-LD-PI pool  (nucleus)
   Genes: PLCB1

87. MAR08833, EC 3.1.4.11
   H2O + PI pool -> H+ + inositol-1-phosphate + 1,2-diacylglycerol-LD-PI pool  (nucleus)
   Genes: PLCB1

Genes: PLCB4, PLCH1, PLCD4, PLCL1, PLCG1, PLCB2, PLCE1, PLCZ1, PLCH2, PLCB3, PLCL2, PLCD3, PLCB1, PLCD1, PLCG2, PLCXD2, ISYNA1, MIOX, BPNT2, IMPA1, IMPA2, PIK3C3, MTMR12, MTM1, PIKFYVE, MTMR7, PHPT1, MTMR1, MTMR2, MTMR8, TNS2, NT5DC3, FIG4, PLPPR5, NT5C, SGPP1, CTDSPL2, PTPRQ, MTMR6, DUSP11, PTPDC1, PLPP7, SGPP2, MTMR14, INPPL1, PMPCA, INPP5F, ASB12, NT5M, PLPP6, SACM1L, MDP1, PI4K2B, PI4KB, PI4K2A, PI4KA, PIK3C2A, PIK3C2B, PIK3C2G, PIK3R5, INPP4A, INPP4B, TPTE2, PTEN, PIP5K1B, PIP5K1A, PIP5KL1, PIP5K1C, SYNJ2, OCRL, INPP5E, SYNJ1, INPP5B, PIP4P2, PIP4P1, PIP4K2A, PIP4K2C, PIP4K2B, PIK3CA, PIK3R1, PIK3CB, PIK3R2, PIK3CG, PIK3R3, HCST, PIK3CD, PIK3R6, INPP5A, INPP5K, INPP5J, INPP1, ITPKC, ITPKA, ITPKB, MINPP1, INPP5D, ITPK1, IPMK, IPPK, IP6K2, PPIP5K2, IP6K3, PPIP5K1, IP6K1, NUDT10, NUDT4, NUDT11, NUDT3

Subsystem: Inositol phosphate metabolism